Cysteine Metabolism in Escherichia coli str. K-12 substr. MG1655
Subsystem of reducedModel-iJO-EX_xyl-D(e)-aerobic (zakandrewking/optSwap), a genome-scale metabolic model of Escherichia coli str. K-12 substr. MG1655. It holds 10 reactions and 22 genes.

1. alanyl aminopeptidase (cys-gly), EC 3.4.11.1, 3.4.11.2, 3.4.11.23
   Cys-Gly + H2O => L-Cysteine + Glycine  (cytosol)
   Genes: pepD [b0237] or pepN [b0932] or pepA [b4260] or pepB [b2523]

2. Cysteine Desulfhydrase, EC 4.4.1.1, 4.4.1.28, 4.4.1.8
   L-Cysteine + H2O => Hydrogen sulfide + Ammonium + Pyruvate  (cytosol)
   Genes: tnaA [b3708] or metC [b3008]

3. cysteine synthase, EC 2.5.1.47, 2.5.1.65
   O-Acetyl-L-serine + Hydrogen sulfide => Acetate + L-Cysteine + H+  (cytosol)
   Genes: cysK [b2414] or cysM [b2421]

4. Sulfate adenyltransferase, EC 2.7.7.4
   ATP + GTP + H2O + Sulfate => Adenosine 5'-phosphosulfate + GDP + Phosphate + Diphosphate  (cytosol)
   Genes: cysN [b2751] and cysD [b2752]

5. adenylyl-sulfate kinase, EC 2.7.1.25
   Adenosine 5'-phosphosulfate + ATP => ADP + H+ + 3'-Phosphoadenylyl sulfate  (cytosol)
   Genes: cysC [b2750]

6. phosphoadenylyl-sulfate reductase (thioredoxin), EC 1.8.4.8
   3'-Phosphoadenylyl sulfate + Reduced thioredoxin => 2 H+ + Adenosine 3',5'-bisphosphate + Sulfite + Oxidized thioredoxin  (cytosol)
   Genes: (cysH [b2762] and trxC [b2582]) or (cysH [b2762] and trxA [b3781])

7. 3',5'-bisphosphate nucleotidase, EC 3.1.3.7, 3.1.3.97
   H2O + Adenosine 3',5'-bisphosphate => AMP + Phosphate  (cytosol)
   Genes: cysQ [b4214]

8. sulfite reductase (NADPH2)
   5 H+ + 3 NADPH + Sulfite => 3 H2O + Hydrogen sulfide + 3 NADP+  (cytosol)
   Genes: cysI [b2763] and cysJ [b2764]

9. phosphoadenylyl-sulfate reductase (glutaredoxin), EC 1.8.4.8
   glutaredoxin (reduced) + 3'-Phosphoadenylyl sulfate => glutaredoxin (oxidized) + 2 H+ + Adenosine 3',5'-bisphosphate + Sulfite  (cytosol)
   Genes: (cysH [b2762] and grxA [b0849]) or (cysH [b2762] and grxB [b1064]) or (cysH [b2762] and grxD [b1654]) or (cysH [b2762] and grxC [b3610])

10. serine O-acetyltransferase, EC 2.3.1.30
   Acetyl-CoA + L-Serine => O-Acetyl-L-serine + CoA  (cytosol)
   Genes: cysE [b3607]

Genes: cysC, pepD, pepN, pepA, pepB, cysQ, tnaA, metC, cysK, cysM, cysH, trxC, trxA, grxA, grxB, grxD, grxC, cysN, cysD, cysE, cysI, cysJ